phosphopantothenate biosynthesis I in an organism or community that the file does not name
Subsystem of output_orthofinder_from_ec042 (PaulineGHG/aucomana), a genome-scale metabolic model of an organism or community that the file does not name. It holds 4 reactions and 4 genes.

1. 3-methyl-2-oxobutanoate hydroxymethyltransferase (3-CH3-2-OXOBUTANOATE-OH-CH3-XFER-RXN)
   a 5,10-methylenetetrahydrofolate + H2O + 3-methyl-2-oxobutanoate <-> 2-dehydropantoate + a tetrahydrofolate  (cytosol)
   Genes: ECIAI1_0132

2. 2-dehydropantoate 2-reductase (2-DEHYDROPANTOATE-REDUCT-RXN)
   H+ + 2-dehydropantoate + NADPH -> (R)-pantoate + NADP+  (cytosol)
   Genes: ECIAI1_0425

3. pantoate--beta-alanine ligase (PANTOATE-BETA-ALANINE-LIG-RXN)
   β-alanine + ATP + (R)-pantoate -> H+ + (R)-pantothenate + diphosphate + AMP  (cytosol)
   Genes: ECIAI1_0131

4. pantothenate kinase (PANTOTHENATE-KIN-RXN)
   (R)-pantothenate + ATP -> H+ + (R)-4'-phosphopantothenate + ADP  (cytosol)
   Genes: ECIAI1_4191